One subsystem of Path2Models BMID000000141230, a genome-scale metabolic model of Spirosoma linguale (strain ATCC 33905 / DSM 74 / LMG 10896): 3 reactions and 4 genes.
The model assigns no subsystems; reactions are grouped by the KEGG pathway of their KEGG reaction, so a group may be only a fragment of its pathway. Arrows are two-way because the pipeline did not curate directions.

- 2-oxoglutarate + L-phenylalanine ⇌ keto-phenylpyruvate + L-glutamate in the intracellular. L-Phenylalanine:2-oxoglutarate aminotransferase (EC 2.6.1.1, 2.6.1.24, 2.6.1.42, 2.6.1.5, 2.6.1.57, 2.6.1.58, 2.6.1.60, 2.6.1.7, 2.6.1.9), encoded by Slin_1795 or Slin_3478 or Slin_6129 or Slin_4403.
- pyruvate + L-phenylalanine ⇌ keto-phenylpyruvate + L-alanine zwitterion in the intracellular. L-phenylalanine:pyruvate aminotransferase (EC 2.6.1.58), encoded by Slin_1795 or Slin_3478 or Slin_4403 or Slin_6129.
- H(+) + H2O + L-1-piperideine-6-carboxylate ⇌ allysine zwitterion in the intracellular. (S)-2-Amino-6-oxohexanoate hydro-lyase (spontaneous) (EC 1.4.1.18), no gene assigned.

Genes: Slin_1795, Slin_3478, Slin_6129, Slin_4403

Subsystem: Tropane, piperidine and pyridine alkaloid biosynthesis